AGORA2 Streptococcus agalactiae GB00864: O-glycan degradation
Organism: Streptococcus agalactiae GB00864
4 reactions and 1 gene.

1. GD1b synthase (GD1BS)
   CMP-N-acetyl-beta-neuraminate(2-) + ganglioside GM1 ⇌ CMP + GD1b + H+  (cytosol)
   Genes: SAG0340_RS118820

2. GD2 synthase (GD2S)
   N-Acetyl-D-galactosaminyl-1,4-beta-N-acetylneuraminyl-2,3-alpha-D- galactosyl-1,4-beta-D-glucosylceramide + CMP-N-acetyl-beta-neuraminate(2-) ⇌ CMP + GD2 + H+  (cytosol)
   Genes: SAG0340_RS118820

3. GQ1 synthase (GQ1S)
   CMP-N-acetyl-beta-neuraminate(2-) + GT1a ⇌ CMP + GQ1 + H+  (cytosol)
   Genes: SAG0340_RS118820

4. GT1b synthase (GT1BS)
   CMP-N-acetyl-beta-neuraminate(2-) + N-acetylneuraminosyl-D-galactosyl-N-acetyl-D-galactosaminyl-(N-acetylneuraminosyl)-D-galactosyl-D-glucosylceramide dianion ⇌ CMP + GT1b + H+  (cytosol)
   Genes: SAG0340_RS118820